One subsystem of Lactobacillus plantarum strain Nizo2457 (Tjmoutinho/Lactobacillus), a genome-scale metabolic model of Lactiplantibacillus plantarum: 8 reactions and 9 genes.
The model file names no subsystems; reactions are grouped by the subsystem or pathway that their identifiers have in BiGG, VMH, KEGG or MetaCyc, so a group may be only a fragment of its pathway.

reaction | equation | compartment | EC | gene rule | PMID
Nicotinamide amidohydrolase | H2O + Nicotinamide => NH3 + Niacin | cytosol | 3.5.1.19, 3.5.1.4 | 1590_._239_._peg_._2600 | -
Nicotinate D-ribonucleotide:diphosphate phosphoribosyltransferase | PPi + Nicotinate ribonucleotide <=> PRPP + Niacin | cytosol | 2.4.2.11 | 1590_._239_._peg_._2468 or 1590_._239_._peg_._914 | -
Nicotinate-nucleotide:pyrophosphate phosphoribosyltransferase (carboxylating) | H+ + PRPP + Quinolinate => CO2 + PPi + Nicotinate ribonucleotide | cytosol | 2.4.2.19 | 1590_._239_._peg_._673 | -
ATP:nicotinamide-nucleotide adenylyltransferase | ATP + Nicotinate ribonucleotide <=> PPi + Deamido-NAD | cytosol | 2.7.7.1, 2.7.7.18 | 1590_._239_._peg_._252 or 1590_._239_._peg_._252 | -
deamido-NAD+:ammonia ligase (AMP-forming) | ATP + NH3 + Deamido-NAD => NAD + PPi + AMP + 2 H+ | cytosol | 6.3.1.5, 6.3.5.1 | 1590_._239_._peg_._915 | -
ATP:N-ribosylnicotinamide 5'-phosphotransferase | ATP + N-Ribosylnicotinamide <=> ADP + H+ + Nicotinamide ribonucleotide | cytosol | 2.7.1.22 | 1590_._239_._peg_._1371 or 1590_._239_._peg_._786 | -
ATP:nicotinamide-nucleotide adenylyltransferase | ATP + Nicotinamide ribonucleotide <=> NAD + PPi | cytosol | 2.7.7.1, 2.7.7.18 | 1590_._239_._peg_._252 | -
ATP:NAD+ 2'-phosphotransferase | ATP + NAD <=> NADP + ADP + H+ | cytosol | 2.7.1.23 | 1590_._239_._peg_._1200 | -

Subsystem: Nicotinate and nicotinamide metabolism